One subsystem of iJN1463_naringeninB12 (ivanmm25/FLYCOP_tools), a genome-scale metabolic model of Pseudomonas putida KT2440: 94 reactions and 52 genes.
The model file names no subsystems; reactions are grouped by the subsystem or pathway that their identifiers have in BiGG, VMH, KEGG or MetaCyc, so a group may be only a fragment of its pathway.

- AMP + H2O → Adenine + Alpha-D-Ribose 5-phosphate in the cytosol. AMP nucleosidase (EC 3.2.2.4), encoded by PP_4779.
- Adenine + H+ + H2O → Hypoxanthine + Ammonium in the cytosol. Adenine deaminase (EC 3.5.4.2), encoded by PP_0591.
- H2O + Hypoxanthine + NAD+ → H+ + NADH + Xanthine in the cytosol. Hypoxanthine dehydrogenase (EC 1.17.1.4), encoded by PP_4278 and PP_4279.
- H2O + NAD+ + Xanthine → H+ + NADH + Urate in the cytosol. Xanthine dehydrogenase (EC 1.17.1.4), encoded by PP_4278 and PP_4279.
- 5-Phospho-alpha-D-ribose 1-diphosphate + Xanthine → Diphosphate + Xanthosine 5'-phosphate in the cytosol. Xanthine phosphoribosyltransferase (EC 2.4.2.22, 2.4.2.8), encoded by PP_0747 or PP_5256.
- H2O + Xanthosine 5'-phosphate → Phosphate + Xanthosine in the cytosol. 5'-nucleotidase (XMP) (EC 3.1.3.5), encoded by PP_1620.
- H2O + Xanthosine → D-Ribose + Xanthine in the cytosol. Xanthosine hydrolase (EC 3.2.2.1), encoded by PP_2460.
- Hypoxanthine + 5-Phospho-alpha-D-ribose 1-diphosphate → IMP + Diphosphate in the cytosol. Hypoxanthine phosphoribosyltransferase (Hypoxanthine) (EC 2.4.2.8), encoded by PP_0747.
- IMP + H2O → Inosine + Phosphate in the cytosol. 5'-nucleotidase (IMP) (EC 3.1.3.5, 3.1.3.99), encoded by PP_1620.
- Inosine + H2O → Hypoxanthine + D-Ribose in the cytosol. Inosine hydrolase (EC 3.2.2.1, 3.2.2.2, 3.2.2.8), encoded by PP_2460.
- Adenine + 5-Phospho-alpha-D-ribose 1-diphosphate → AMP + Diphosphate in the cytosol. Adenine phosphoribosyltransferase (EC 2.4.2.7, 2.4.2.8), encoded by PP_4266.
- 2 ATP + H+ → P1,P4-Bis(5'-adenosyl) tetraphosphate + Diphosphate in the cytosol. Ap4A synthetase (EC 2.7.7), encoded by PP_1496 or PP_3279.
- P1,P4-Bis(5'-adenosyl) tetraphosphate + H2O → 2 ADP + 2 H+ in the cytosol. Ap4A hydrolase (EC 3.6.1.41), encoded by PP_0399.
- Cytosine + H+ + H2O → Ammonium + Uracil in the cytosol. Cytosine deaminase (EC 3.5.4.1), encoded by PP_3189.
- Phosphate + Uridine ⇌ Alpha-D-Ribose 1-phosphate + Uracil in the cytosol. Pyrimidine-nucleoside phosphorylase (uracil) (EC 2.4.2.2, 2.4.2.3), no gene assigned.
- 5-Phospho-alpha-D-ribose 1-diphosphate + Uracil → Diphosphate + UMP in the cytosol. Uracil phosphoribosyltransferase (EC 2.4.2.9), encoded by PP_0746 or PP_4997.
- H2O + UMP → Phosphate + Uridine in the cytosol. 5'-nucleotidase (UMP) (EC 3.1.3.5), encoded by PP_1620.
- ATP + UMP ⇌ ADP + UDP in the cytosol. UMP kinase (EC 2.7.4.14, 2.7.4.22, 2.7.4.4), encoded by PP_1771 or PP_1593.
- ATP + CMP ⇌ ADP + CDP in the cytosol. Cytidylate kinase (CMP) (EC 2.7.4.14, 2.7.4.25), encoded by PP_1771.
- ATP + CDP ⇌ ADP + CTP in the cytosol. Nucleoside-diphosphate kinase (ATP:CDP) (EC 2.7.4.6), encoded by PP_0849 or PP_1506.
- CTP + H2O → CDP + H+ + Phosphate in the cytosol. Nucleoside-triphosphatase (CTP) (EC 3.6.1.15, 3.6.1.5), encoded by PP_4903.
- CDP + Reduced thioredoxin → DCDP + H2O + Oxidized thioredoxin in the cytosol. Ribonucleoside-diphosphate reductase (CDP) (EC 1.17.4.1), encoded by (PP_1177 and PP_1179 and PP_5215) or (PP_1177 and PP_1179 and PP_0510) or (PP_1177 and PP_1179 and PP_5069).
- ATP + DCMP ⇌ ADP + DCDP in the cytosol. Cytidylate kinase (dCMP) (EC 2.7.4.13, 2.7.4.14, 2.7.4.25), encoded by PP_1771.
- ATP + DCDP ⇌ ADP + DCTP in the cytosol. Nucleoside-diphosphate kinase (ATP:dCDP) (EC 2.7.4.6), encoded by PP_0849 or PP_1506.
- DCTP + H2O → DCMP + H+ + Diphosphate in the cytosol. Nucleoside triphosphate pyrophosphorylase (dctp) (EC 3.6.1.12, 3.6.1.65, 3.6.1.9), encoded by PP_1657.
- DCMP + H2O → Deoxycytidine + Phosphate in the cytosol. 5'-nucleotidase (dCMP) (EC 3.1.3.5, 3.1.3.89), encoded by PP_1620.
- DCTP + H+ + H2O → DUTP + Ammonium in the cytosol. DCTP deaminase (EC 3.5.4.13), encoded by PP_1100.
- ATP + DUDP ⇌ ADP + DUTP in the cytosol. Nucleoside-diphosphate kinase (ATP:dUDP) (EC 2.7.4.6), encoded by PP_0849 or PP_1506.
- DUTP + H2O → DUMP + H+ + Diphosphate in the cytosol. DUTP diphosphatase (EC 3.6.1.-, 3.6.1.23, 3.6.1.9), encoded by PP_5286.
- DUMP + H2O → Deoxyuridine + Phosphate in the cytosol. 5'-nucleotidase (dUMP) (EC 3.1.3.5, 3.1.3.89), encoded by PP_1620.
- DUMP + 5,10-Methylenetetrahydrofolate → DTMP + 7,8-Dihydrofolate in the cytosol. Thymidylate synthase (EC 2.1.1.45), encoded by PP_5141.
- DTMP + H2O → Phosphate + Thymidine in the cytosol. 5'-nucleotidase (dTMP) (EC 3.1.3.35, 3.1.3.5, 3.1.3.89), encoded by PP_1620.
- ATP + DTMP ⇌ ADP + DTDP in the cytosol. DTMP kinase (EC 2.7.4.12, 2.7.4.13, 2.7.4.9), no gene assigned.
- ATP + DTDP ⇌ ADP + DTTP in the cytosol. Nucleoside-diphosphate kinase (ATP:dTDP) (EC 2.7.4.6), encoded by PP_0849 or PP_1506.
- DTTP + H2O → DTMP + H+ + Diphosphate in the cytosol. Nucleoside triphosphate pyrophosphorylase (dttp) (EC 3.6.1.19, 3.6.1.9), encoded by PP_1657 or PP_0936.
- ATP + DUMP ⇌ ADP + DUDP in the cytosol. Uridylate kinase (dUMP) (EC 2.7.4.13, 2.7.4.4, 2.7.4.9), encoded by PP_1593.
- CTP + H2O → CMP + H+ + Diphosphate in the cytosol. Nucleoside triphosphate pyrophosphorylase (ctp) (EC 3.6.1.65, 3.6.1.8, 3.6.1.9), encoded by PP_1657.
- H+ + GTP + H2O → Ammonium + XTP in the cytosol. GTP amine hydrolysis (spontaneous), encoded by PP_s0001.
- H2O + XTP → H+ + Diphosphate + Xanthosine 5'-phosphate in the cytosol. Nucleoside triphosphate pyrophosphorylase (xtp) (EC 3.6.1.-, 3.6.1.66), encoded by PP_5100.
- GTP → 3',5'-Cyclic GMP + Diphosphate in the cytosol. Guanylate cyclase (EC 4.6.1.1, 4.6.1.2), encoded by PP_4405 or PP_0165 or PP_3581 or PP_1494 or PP_0129 or PP_4670.
- 3',5'-Cyclic GMP + H2O → H+ + GMP in the cytosol. 3',5'-cyclic-nucleotide phosphodiesterase (EC 3.1.4.17, 3.1.4.35), encoded by PP_1761 or PP_1144 or PP_3435 or PP_0914.
- ATP + GMP ⇌ ADP + GDP in the cytosol. Guanylate kinase (GMP:ATP) (EC 2.7.4.8), encoded by PP_5296.
- GMP + H2O → Guanosine + Phosphate in the cytosol. 5'-nucleotidase (GMP) (EC 3.1.3.5), encoded by PP_1620.
- H+ + Guanine + H2O → Ammonium + Xanthine in the cytosol. Guanine deaminase (EC 3.5.4.3), encoded by PP_4281.
- Guanine + 5-Phospho-alpha-D-ribose 1-diphosphate → GMP + Diphosphate in the cytosol. Guanine phosphoribosyltransferase (EC 2.4.2.22, 2.4.2.7, 2.4.2.8), encoded by PP_0747.
- ATP + GDP ⇌ ADP + GTP in the cytosol. Nucleoside-diphosphate kinase (ATP:GDP) (EC 2.7.4.6), encoded by PP_0849 or PP_1506.
- ATP + UDP ⇌ ADP + UTP in the cytosol. Nucleoside-diphosphate kinase (ATP:UDP) (EC 2.7.4.6), encoded by PP_0849 or PP_1506.
- H2O + UTP → H+ + Diphosphate + UMP in the cytosol. Nucleoside triphosphate pyrophosphorylase (utp) (EC 3.6.1.8, 3.6.1.9), encoded by PP_1657 or PP_0936.
- ATP + H+ + Nicotinate D-ribonucleotide ⇌ Deamino-NAD+ + Diphosphate in the cytosol. Nicotinate-nucleotide adenylyltransferase (EC 2.7.7.1, 2.7.7.18), encoded by PP_4810.
- H2O + Xanthosine 5'-phosphate → Phosphate + Xanthosine in the periplasm. 5'-nucleotidase (XMP) (EC 3.1.3.5), encoded by PP_1414.
- IMP + H2O → Inosine + Phosphate in the periplasm. 5'-nucleotidase (IMP) (EC 3.1.3.5, 3.1.3.99), encoded by PP_1414 and PP_1414.
- DIMP C10H12N4O7P + H2O → Deoxyinosine + Phosphate in the periplasm. 5'-nucleotidase (dIMP) (periplasm), encoded by PP_1414.
- DUMP + H2O → Deoxyuridine + Phosphate in the periplasm. 5'-nucleotidase (dUMP) (EC 3.1.3.5, 3.1.3.89), encoded by PP_1414.
- H2O + UMP → Phosphate + Uridine in the periplasm. 5'-nucleotidase (UMP) (EC 3.1.3.5), encoded by PP_1414.
- DCMP + H2O → Deoxycytidine + Phosphate in the periplasm. 5'-nucleotidase (dCMP) (EC 3.1.3.5, 3.1.3.89), encoded by PP_1414.
- CMP + H2O → Cytidine + Phosphate in the cytosol. 5'-nucleotidase (CMP) (EC 3.1.3.5, 3.1.3.91), encoded by PP_1620.
- CMP + H2O → Cytidine + Phosphate in the periplasm. 5'-nucleotidase (CMP) (EC 3.1.3.5, 3.1.3.91), encoded by PP_1414.
- DTMP + H2O → Phosphate + Thymidine in the periplasm. 5'-nucleotidase (dTMP) (EC 3.1.3.35, 3.1.3.5, 3.1.3.89), encoded by PP_1414.
- DAMP + H2O → Deoxyadenosine + Phosphate in the periplasm. 5'-nucleotidase (dAMP) (EC 3.1.3.5, 3.1.3.89), encoded by PP_1414.
- AMP + H2O → Adenosine + Phosphate in the cytosol. 5'-nucleotidase (AMP) (EC 3.1.3.5), encoded by PP_1620.
- Adenosine + H+ + H2O → Inosine + Ammonium in the cytosol. Adenosine deaminase (EC 3.5.4.4), encoded by PP_0591.
- Adenosine + ATP → ADP + AMP + H+ in the cytosol. Adenosine kinase (EC 2.7.1.20, 2.7.1.74), encoded by PP_1506.
- AMP + H2O → Adenosine + Phosphate in the periplasm. 5'-nucleotidase (AMP) (EC 3.1.3.5), encoded by PP_1414.
- DGMP + H2O → Deoxyguanosine + Phosphate in the periplasm. 5'-nucleotidase (dGMP) (EC 3.1.3.5, 3.1.3.89), encoded by PP_1414.
- GMP + H2O → Guanosine + Phosphate in the periplasm. 5'-nucleotidase (GMP) (EC 3.1.3.5), encoded by PP_1414.
- GTP + H2O → GDP + H+ + Phosphate in the cytosol. Nucleoside-triphosphatase (GTP) (EC 3.6.1.15, 3.6.1.5, 3.6.5.1), encoded by PP_4903 or PP_4639 or PP_4893.
- GTP + H2O → H+ + GMP + Diphosphate in the cytosol. Nucleoside triphosphate pyrophosphorylase (gtp) (EC 3.6.1.-, 3.6.1.8, 3.6.1.9), encoded by PP_1657.
- ATP + H2O → AMP + H+ + Diphosphate in the cytosol. Nucleoside triphosphate pyrophosphorylase (atp) (EC 3.6.1.8, 3.6.1.9), encoded by PP_1657.
- GTP + H2O → Guanosine + Inorganic triphosphate in the cytosol. Nucleoside triphosphate tripolyhydrolase, encoded by PP_2102.
- ADP + Reduced thioredoxin → DADP + H2O + Oxidized thioredoxin in the cytosol. Ribonucleoside-diphosphate reductase (ADP) (EC 1.17.4.1), encoded by (PP_1177 and PP_1179 and PP_5215) or (PP_1177 and PP_1179 and PP_0510) or (PP_1177 and PP_1179 and PP_5069).
- ATP + DADP ⇌ ADP + DATP in the cytosol. Nucleoside-diphosphate kinase (ATP:dADP) (EC 2.7.4.6), encoded by PP_0849 or PP_1506.
- DATP + H2O → DAMP + H+ + Diphosphate in the cytosol. Nucleoside triphosphate pyrophosphorylase (datp) (EC 3.6.1.19, 3.6.1.9), encoded by PP_1657.
- DAMP + H2O → Deoxyadenosine + Phosphate in the cytosol. 5'-nucleotidase (dAMP) (EC 3.1.3.5, 3.1.3.89), encoded by PP_1620.
- Deoxyadenosine + H+ + H2O → Deoxyinosine + Ammonium in the cytosol. Deoxyadenosine deaminase (EC 3.5.4.4), encoded by PP_0591.
- ATP + DAMP ⇌ ADP + DADP in the cytosol. Deoxyadenylate kinase (EC 2.7.4.11, 2.7.4.13, 2.7.4.3), encoded by PP_1506.
- DATP + H+ + H2O → DITP(4-) + Ammonium in the cytosol. DATP amine hydrolysis (spontaneous), encoded by PP_s0001.
- DITP(4-) + H2O → DIMP C10H12N4O7P + H+ + Diphosphate in the cytosol. Nucleoside triphosphate pyrophosphorylase (ditp) (EC 3.6.1.-, 3.6.1.66), encoded by PP_5100.
- DIMP C10H12N4O7P + H2O → Deoxyinosine + Phosphate in the cytosol. 5'-nucleotidase (dIMP), encoded by PP_1620.
- GDP + Reduced thioredoxin → DGDP + H2O + Oxidized thioredoxin in the cytosol. Ribonucleoside-diphosphate reductase (GDP) (EC 1.17.4.1), encoded by (PP_1177 and PP_1179 and PP_5215) or (PP_1177 and PP_1179 and PP_0510) or (PP_1177 and PP_1179 and PP_5069).
- ATP + DGDP ⇌ ADP + DGTP in the cytosol. Nucleoside-diphosphate kinase (ATP:dGDP) (EC 2.7.4.6), encoded by PP_0849 or PP_1506.
- DGTP + H2O → DGMP + H+ + Diphosphate in the cytosol. Nucleoside triphosphate pyrophosphorylase (dgtp) (EC 3.6.1.-, 3.6.1.19, 3.6.1.9), encoded by PP_1657.
- DGMP + H2O → Deoxyguanosine + Phosphate in the cytosol. 5'-nucleotidase (dGMP) (EC 3.1.3.5, 3.1.3.89), encoded by PP_1620.
- ATP + DGMP ⇌ ADP + DGDP in the cytosol. Deoxyguanylate kinase (dGMP:ATP) (EC 2.7.4.12, 2.7.4.13, 2.7.4.8), encoded by PP_5296.
- DGTP + H2O → Deoxyguanosine + Inorganic triphosphate in the cytosol. Nucleoside triphosphate tripolyhydrolase (EC 3.1.5.1), encoded by PP_2102.
- UDP + Reduced thioredoxin → DUDP + H2O + Oxidized thioredoxin in the cytosol. Ribonucleoside-diphosphate reductase (UDP) (EC 1.17.4.1), encoded by (PP_1177 and PP_1179 and PP_5215) or (PP_1177 and PP_1179 and PP_0510) or (PP_1177 and PP_1179 and PP_5069).
- ATP + AMP ⇌ 2 ADP in the cytosol. Adenylate kinase (EC 2.7.4.3), encoded by PP_1506.
- AMP + GTP ⇌ ADP + GDP in the cytosol. Adentylate kinase (GTP) (EC 2.7.4.10, 2.7.4.4), encoded by PP_1506.
- ATP → CAMP + Diphosphate in the cytosol. Adenylate cyclase (EC 4.6.1.1), encoded by PP_5222.
- CAMP + H2O → AMP + H+ in the cytosol. 3',5'-cyclic-nucleotide phosphodiesterase (EC 3.1.4.17, 3.1.4.53), no gene assigned.
- ADPribose + H2O → AMP + 2 H+ + Alpha-D-Ribose 5-phosphate in the cytosol. ADPribose diphosphatase (EC 3.6.1.13), encoded by PP_4919 or PP_0260.
- ATP + H+ + H2O → ITP + Ammonium in the cytosol. ATP amine hydrolysis (spontaneous) (EC 3.5.4.17, 3.5.4.18), encoded by PP_s0001.
- ITP + H2O → H+ + IDP + Phosphate in the cytosol. Nucleoside-triphosphatase (ITP) (EC 3.6.1, 3.6.1.5), encoded by PP_4903.
- AMP + ITP ⇌ ADP + IDP in the cytosol. Adentylate kinase (ITP), encoded by PP_1506.
- ITP + H2O → H+ + IMP + Diphosphate in the cytosol. Nucleoside triphosphate pyrophosphorylase (itp) (EC 3.6.1.-, 3.6.1.8, 3.6.1.9), encoded by PP_5100.

Subsystem: Nucleotide Salvage Pathway